One subsystem of matlab (LabFisUFV/lista-GEM), a genome-scale metabolic model of an organism or community that the file does not name: 364 reactions and 231 genes (part 3 of 3).
The model file names no subsystems; reactions are grouped by the subsystem or pathway that their identifiers have in BiGG, VMH, KEGG or MetaCyc, so a group may be only a fragment of its pathway.

- isopentenyl diphosphate + nonadecaprenyl diphosphate => diphosphate + icosaprenyl diphosphate in the lipid particle. cis-prenyltransferase step 17 (EC 2.5.1.87), encoded by ODQ71134.1. Included by getModelFromHomology
- icosaprenyl diphosphate + isopentenyl diphosphate => diphosphate + henicosaprenyl diphosphate in the lipid particle. cis-prenyltransferase step 18 (EC 2.5.1.87), encoded by ODQ71134.1. Included by getModelFromHomology
- henicosaprenyl diphosphate + isopentenyl diphosphate => diphosphate + docosaprenyl diphosphate in the lipid particle. cis-prenyltransferase step 19 (EC 2.5.1.87), encoded by ODQ71134.1. Included by getModelFromHomology
- citrate <=> cis-aconitate + H2O in the cytoplasm. citrate to cis-aconitate(3-), cytoplasmic (EC 4.2.1.3), encoded by ODQ71902.1 or ODQ72528.1 or ODQ71902.1 or ODQ72528.1. Included by getModelFromHomology
- cis-aconitate + H2O <=> isocitrate in the cytoplasm. cis-aconitate(3-) to isocitrate (EC 4.2.1.3), encoded by ODQ71902.1 or ODQ72528.1 or ODQ71902.1 or ODQ72528.1. Included by getModelFromHomology
- isocitrate => glyoxylate + succinate in the cytoplasm. isocitrate lyase (EC 4.1.3.1, 4.1.3.30), encoded by ODQ70139.1 or ODQ71547.1 or ODQ70139.1 or ODQ71547.1. Included by getModelFromHomology
- hydrogen sulfide + O-acetyl-L-serine => acetate + H+ + L-cysteine in the cytoplasm. cysteine synthase (EC 2.5.1.47, 2.5.1.49), encoded by ODQ74956.1. Included by getModelFromHomology
- L-cysteine + O-acetyl-L-homoserine => acetate + H+ + L-cystathionine in the cytoplasm. cystathionine gamma-synthase (EC 2.5.1.48), encoded by ODQ73735.1. Included by getModelFromHomology
- H2O + L-cystathionine => ammonium + L-homocysteine + pyruvate in the cytoplasm. cystathionine b-lyase (EC 4.4.1.8), encoded by ODQ69215.1 or ODQ70612.1 or ODQ72613.1. Included by getModelFromHomology
- 5-methyltetrahydropteroyltri-L-glutamic acid + L-homocysteine => L-methionine + tetrahydropteroyltri-L-glutamic acid in the cytoplasm. 5-methyltetrahydropteroyltriglutamate-homocysteine S-methyltransferase (EC 2.1.1.14), encoded by ODQ72541.1. Included by getModelFromHomology
- ATP + H2O + L-methionine => diphosphate + phosphate + S-adenosyl-L-methionine in the cytoplasm. methionine adenosyltransferase (EC 2.5.1.6), encoded by ODQ71676.1. Included by getModelFromHomology
- S-adenosyl-L-methionine + zymosterol => fecosterol + H+ + S-adenosyl-L-homocysteine in the cytoplasm. S-adenosyl-methionine delta-24-sterol-c-methyltransferase (EC 2.1.1.41), encoded by ODQ71924.1. Included by getModelFromHomology
- 2 S-adenosyl-L-methionine + uroporphyrinogen III => H+ + precorrin-2 + 2 S-adenosyl-L-homocysteine in the cytoplasm. uroporphyrinogen methyltransferase (EC 2.1.1.107), encoded by ODQ76333.1. Identified from homology to Yarrowia lipolytica
- NAD + precorrin-2 => H+ + NADH + sirohydrochlorin in the cytoplasm. sirohydrochlorin dehydrogenase (EC 1.3.1.76, 4.99.1.4), encoded by ODQ74779.1. Included by getModelFromHomology
- iron(2+) + sirohydrochlorin => 3 H+ + siroheme in the cytoplasm. sirohydrochlorin ferrochetalase (EC 1.3.1.76, 4.99.1.4), encoded by ODQ74779.1. Included by getModelFromHomology
- 5-methyltetrahydrofolate + L-homocysteine => H+ + L-methionine + THF in the cytoplasm. methionine synthase (EC 2.1.1.14), encoded by ODQ72541.1. Included by getModelFromHomology
- formaldehyde + glutathione + NAD => H+ + NADH + S-formylglutathione in the cytoplasm. formaldehyde dehydrogenase (EC 1.1.1.-, 1.1.1.1, 1.1.1.284), encoded by ODQ73546.1. Included by getModelFromHomology
- fumarate + H2O <=> (S)-malate in the mitochondrion. fumarase (EC 4.2.1.2), encoded by ODQ76133.1. Included by getModelFromHomology
- (S)-malate + NAD <=> H+ + NADH + oxaloacetate in the mitochondrion. malate dehydrogenase (EC 1.1.1.37), encoded by ODQ71211.1 or ODQ72602.1. Included by getModelFromHomology
- H2O + oxaloacetate + propionyl-CoA => 2-methylcitrate + CoA + H+ in the mitochondrion. 2-methylcitrate synthase (EC 2.3.3.1), encoded by ODQ74140.1 or ODQ76391.1. Included by getModelFromHomology
- glycogen + H2O => D-glucose in the cytoplasm. glucan 1,4-alpha-glucosidase (EC 2.4.1.25, 3.2.1.33), encoded by ODQ71169.1. Included by getModelFromHomology
- ATP + D-glucose => ADP + D-glucose 6-phosphate + H+ in the cytoplasm. hexokinase (D-glucose:ATP) (EC 2.7.1.1, 2.7.1.2), encoded by ODQ72957.1 or ODQ76220.1 or ODQ72957.1 or ODQ76220.1. Included by getModelFromHomology
- D-glucose 6-phosphate <=> D-glucose 1-phosphate in the cytoplasm. phosphoglucomutase (EC 5.4.2.2), encoded by ODQ72706.1. Included by getModelFromHomology
- H+ + L-gamma-glutamyl phosphate + NADPH => L-glutamic 5-semialdehyde + NADP(+) + phosphate in the cytoplasm. glutamate-5-semialdehyde dehydrogenase (EC 1.2.1.41), encoded by ODQ75834.1. Included by getModelFromHomology
- glycogen + phosphate => D-glucose 1-phosphate in the cytoplasm. glycogen phosphorylase (EC 2.4.1.1), encoded by ODQ76379.1. Included by getModelFromHomology
- GTP + 3 H2O => 2,5-diamino-4-hydroxy-6-(5-phosphoribosylamino)pyrimidine + diphosphate + formate + 2 H+ in the cytoplasm. GTP cyclohydrolase II (EC 3.5.4.25), encoded by ODQ73670.1. Included by getModelFromHomology
- ATP + D-fructose => ADP + D-fructose 6-phosphate + H+ in the cytoplasm. hexokinase (D-fructose:ATP) (EC 2.7.1.1), encoded by ODQ72957.1 or ODQ76220.1 or ODQ72957.1 or ODQ76220.1. Included by getModelFromHomology
- ATP + D-mannose => ADP + D-mannose 6-phosphate + H+ in the cytoplasm. hexokinase (D-mannose:ATP) (EC 2.7.1.1), encoded by ODQ72957.1 or ODQ76220.1 or ODQ72957.1 or ODQ76220.1. Included by getModelFromHomology
- D-mannose 1-phosphate <=> D-mannose 6-phosphate in the cytoplasm. phosphomannomutase (EC 5.4.2.8), encoded by ODQ73238.1. Included by getModelFromHomology
- isocitrate + NADP(+) => 2-oxoglutarate + CO2 + NADPH in the peroxisome. isocitrate dehydrogenase (NADP+), peroxisomal (EC 1.1.1.42), encoded by ODQ71238.1. Included by getModelFromHomology
- ATP + CoA + itaconate <=> ADP + itaconyl-CoA + phosphate in the mitochondrion. itaconate-CoA ligase (ADP-forming) (EC 6.2.1.5), encoded by ODQ76583.1 and ODQ74215.1. Included by getModelFromHomology
- L-allothreonine => acetaldehyde + L-glycine in the cytoplasm. L-allo-threonine aldolase (EC 4.1.2.48), encoded by ODQ76686.1 or ODQ76686.1. Included by getModelFromHomology
- 1-pyrroline-3-hydroxy-5-carboxylic acid + 2 H+ + NADPH => L-proline + NADP(+) in the cytoplasm. L-hydroxyproline reductase (NADP) (EC 1.5.1.2), encoded by ODQ73825.1. Included by getModelFromHomology
- L-serine => ammonium + pyruvate in the cytoplasm. L-serine deaminase (EC 4.3.1.17, 4.3.1.19), encoded by ODQ69765.1 or ODQ72615.1. Included by getModelFromHomology
- L-threonine => 2-oxobutanoate + ammonium in the mitochondrion. L-threonine deaminase (EC 4.3.1.19), encoded by ODQ69765.1. Included by getModelFromHomology
- 2-oxobutanoate + H+ + pyruvate => (S)-2-acetyl-2-hydroxybutanoate + CO2 in the mitochondrion. 2-aceto-2-hydroxybutanoate synthase (EC 2.2.1.6), encoded by (ODQ72120.1 and ODQ76162.1) or ODQ76162.1. Included by getModelFromHomology
- (S)-2-acetyl-2-hydroxybutanoate + H+ + NADPH => (2R,3R)-2,3-dihydroxy-3-methylpentanoate + NADP(+) in the mitochondrion. ketol-acid reductoisomerase (2-aceto-2-hydroxybutanoate) (EC 1.1.1.86), encoded by ODQ74361.1. Included by getModelFromHomology
- (2R,3R)-2,3-dihydroxy-3-methylpentanoate => (S)-3-methyl-2-oxopentanoate + H2O in the mitochondrion. dihydroxy-acid dehydratase (2,3-dihydroxy-3-methylpentanoate) (EC 4.2.1.9), encoded by ODQ69780.1 or ODQ69780.1. Included by getModelFromHomology
- (S)-2,3-epoxysqualene => lanosterol in the cytoplasm. lanosterol synthase (EC 5.4.99.7), encoded by ODQ73786.1. Included by getModelFromHomology
- 2 H+ + lanosterol + 3 NADPH + 3 oxygen => 4,4-dimethyl-5alpha-cholesta-8,14,24-trien-3beta-ol + formate + 4 H2O + 3 NADP(+) in the cytoplasm. cytochrome P450 lanosterol 14-alpha-demethylase (NADP) (EC 1.14.13.70, 1.6.2.4), encoded by ODQ71221.1 and ODQ74566.1. Included by getModelFromHomology
- 4,4-dimethyl-5alpha-cholesta-8,14,24-trien-3beta-ol + H+ + NADPH => 14-demethyllanosterol + NADP(+) in the cytoplasm. C-14 sterol reductase (EC 1.3.1.70), encoded by ODQ75451.1. Included by getModelFromHomology
- D-mannose 1-phosphate + GTP + H+ => diphosphate + GDP-alpha-D-mannose in the cytoplasm. mannose-1-phosphate guanylyltransferase (EC 2.7.7.13), encoded by ODQ72453.1. Included by getModelFromHomology
- (2S,3R)-3-hydroxybutane-1,2,3-tricarboxylic acid => pyruvate + succinate in the mitochondrion. methylisocitrate lyase (EC 4.1.3.30), encoded by ODQ70139.1 or ODQ71547.1 or ODQ70139.1 or ODQ71547.1. Included by getModelFromHomology
- H+ + 2 pyruvate => 2-acetyllactic acid + CO2 in the mitochondrion. acetolactate synthase (EC 2.2.1.6), encoded by (ODQ72120.1 and ODQ76162.1) or ODQ76162.1. Included by getModelFromHomology
- 2-acetyllactic acid + H+ + NADPH => (R)-2,3-dihydroxy-3-methylbutanoate + NADP(+) in the mitochondrion. acetohydroxy acid isomeroreductase (EC 1.1.1.86), encoded by ODQ74361.1. Included by getModelFromHomology
- (R)-2,3-dihydroxy-3-methylbutanoate => 3-methyl-2-oxobutanoate + H2O in the mitochondrion. dihydroxy-acid dehydratase (2,3-dihydroxy-3-methylbutanoate) (EC 4.2.1.9), encoded by ODQ69780.1 or ODQ69780.1. Included by getModelFromHomology
- CoA + NAD + pyruvate => acetyl-CoA + CO2 + NADH in the mitochondrion. pyruvate dehydrogenase (EC 1.2.4.1, 1.8.1.4, 2.3.1.12), encoded by ODQ70549.1 and ODQ74985.1 and ODQ76554.1 and ODQ71639.1 and ODQ75009.1. Included by getModelFromHomology
- methanethiol + O-acetyl-L-homoserine => acetate + H+ + L-methionine in the cytoplasm. O-acetylhomoserine (thiol)-lyase (EC 2.5.1.47, 2.5.1.49), encoded by ODQ74956.1. Included by getModelFromHomology
- hydrogen sulfide + O-acetyl-L-homoserine => acetate + H+ + L-homocysteine in the cytoplasm. O-acetylhomoserine (thiol)-lyase (EC 2.5.1.47, 2.5.1.49), encoded by ODQ74956.1. Included by getModelFromHomology
- 2 5-aminolevulinate => H+ + 2 H2O + porphobilinogen in the cytoplasm. porphobilinogen synthase (EC 4.2.1.24), encoded by ODQ70908.1. Included by getModelFromHomology
- H2O + 4 porphobilinogen => 4 ammonium + preuroporphyrinogen in the cytoplasm. hydroxymethylbilane synthase (EC 2.5.1.61), encoded by ODQ74041.1 or ODQ75713.1. Included by getModelFromHomology
- preuroporphyrinogen => H2O + uroporphyrinogen III in the cytoplasm. uroporphyrinogen-III synthase (EC 4.2.1.75), encoded by YALI0F09449g. Reaction included due to orthology with S. cerevisiae gene, added by getModelFromHomology
- 4 H+ + uroporphyrinogen III => 4 CO2 + coproporphyrinogen III in the cytoplasm. uroporphyrinogen decarboxylase (uroporphyrinogen III) (EC 4.1.1.37), encoded by ODQ74305.1. Included by getModelFromHomology
- coproporphyrinogen III + 2 H+ + oxygen => 2 CO2 + 2 H2O + protoporphyrinogen in the cytoplasm. coproporphyrinogen oxidase (O2 required) (EC 1.3.3.3), encoded by ODQ72509.1. Included by getModelFromHomology
- guanosine + phosphate <=> alpha-D-ribose 1-phosphate(2-) + guanine in the cytoplasm. guanosine phosphorylase (EC 2.4.2.1), encoded by ODQ76334.1. Included by getModelFromHomology
- inosine + phosphate <=> alpha-D-ribose 1-phosphate(2-) + hypoxanthine in the cytoplasm. inosine phosphorylase (EC 2.4.2.1), encoded by ODQ76334.1. Included by getModelFromHomology
- guanosine + phosphate <=> alpha-D-ribose 1-phosphate(2-) + guanine in the mitochondrion. guanosine phosphorylase (EC 2.4.2.1), encoded by ODQ76334.1. Included by getModelFromHomology
- 1-pyrroline-5-carboxylate + 2 H+ + NADPH => L-proline + NADP(+) in the cytoplasm. pyrroline-5-carboxylate reductase (EC 1.5.1.2), encoded by ODQ73825.1. Included by getModelFromHomology
- ATP + riboflavin => ADP + FMN + H+ in the mitochondrion. riboflavin kinase (EC 2.7.1.26), encoded by ODQ71124.1. Included by getModelFromHomology
- H+ + NADH + oxygen + squalene => (S)-2,3-epoxysqualene + H2O + NAD in the endoplasmic reticulum. squalene epoxidase (NAD) (EC 1.14.14.17), encoded by ODQ70861.1. Included by getModelFromHomology
- H+ + NADPH + oxygen + squalene => (S)-2,3-epoxysqualene + H2O + NADP(+) in the endoplasmic reticulum. squalene epoxidase (NADP) (EC 1.14.14.17), encoded by ODQ70861.1. Included by getModelFromHomology
- isopentenyl diphosphate + pentaprenyl diphosphate => diphosphate + hexaprenyl diphosphate in the mitochondrion. trans-pentaprenyltranstransferase (EC 2.5.1.-), encoded by ODQ72491.1. Included by getModelFromHomology
- 4-hydroxybenzoate + hexaprenyl diphosphate => 3-hexaprenyl-4-hydroxybenzoic acid + diphosphate in the mitochondrion. hydroxybenzoate octaprenyltransferase (EC 2.5.1.39), encoded by ODQ72446.1. Included by getModelFromHomology
- UDP-D-glucose <=> UDP-D-galactose in the cytoplasm. UDPglucose 4-epimerase (EC 5.1.3.2, 5.1.3.3), encoded by ODQ69622.1. Included by getModelFromHomology
- lauroyl-CoA + malonyl-CoA + H+ => CO2 + CoA + 3-oxotetradecanoyl-CoA in the endoplasmic reticulum membrane. elongase I (3-oxotetradecanoyl-CoA) (EC 2.3.1.199), encoded by ODQ72067.1. Included by getModelFromHomology
- H+ + 3-oxotetradecanoyl-CoA + NADPH => NADP(+) + (S)-3-hydroxytetradecanoyl-CoA in the endoplasmic reticulum membrane. B-ketoacyl-CoA reductase ((S)-3-hydroxytetradecanoyl-CoA) (EC 1.1.1.330), encoded by ODQ71577.1. Included by getModelFromHomology
- (S)-3-hydroxytetradecanoyl-CoA <=> H2O + trans-tetradec-2-enoyl-CoA in the endoplasmic reticulum membrane. B-hydroxyacyl-CoA dehydratase (trans-tetradec-2-enoyl-CoA) (EC 4.2.1.134), encoded by ODQ76563.1. Included by getModelFromHomology
- H+ + NADPH + trans-tetradec-2-enoyl-CoA => myristoyl-CoA + NADP(+) in the endoplasmic reticulum membrane. trans-2-enoyl-CoA reductase (n-C14:0CoA) (EC 1.3.1.93), encoded by ODQ71255.1 or ODQ72730.1. Included by getModelFromHomology
- malonyl-CoA + H+ + myristoyl-CoA => CO2 + CoA + 3-oxopalmitoyl-CoA in the endoplasmic reticulum membrane. elongase I (3-oxopalmitoyl-CoA) (EC 2.3.1.199), encoded by ODQ72067.1. Included by getModelFromHomology
- H+ + 3-oxopalmitoyl-CoA + NADPH => NADP(+) + (S)-3-hydroxypalmitoyl-CoA in the endoplasmic reticulum membrane. B-ketoacyl-CoA reductase ((S)-3-hydroxypalmitoyl-CoA) (EC 1.1.1.330), encoded by ODQ71577.1. Included by getModelFromHomology
- (S)-3-hydroxypalmitoyl-CoA <=> H2O + trans-hexadec-2-enoyl-CoA in the endoplasmic reticulum membrane. B-hydroxyacyl-CoA dehydratase (trans-hexadec-2-enoyl-CoA) (EC 4.2.1.134), encoded by ODQ76563.1. Included by getModelFromHomology
- H+ + NADPH + trans-hexadec-2-enoyl-CoA => palmitoyl-CoA + NADP(+) in the endoplasmic reticulum membrane. trans-2-enoyl-CoA reductase (n-C16:0CoA) (EC 1.3.1.93), encoded by ODQ71255.1 or ODQ72730.1. Included by getModelFromHomology
- malonyl-CoA + H+ + palmitoyl-CoA => CO2 + CoA + 3-oxooctadecanoyl-CoA in the endoplasmic reticulum membrane. elongase II (3-oxooctadecanoyl-CoA) (EC 2.3.1.199), encoded by ODQ72067.1. Included by getModelFromHomology
- H+ + 3-oxooctadecanoyl-CoA + NADPH => NADP(+) + 3-hydroxyoctadecanoyl-CoA in the endoplasmic reticulum membrane. B-ketoacyl-CoA reductase (3-hydroxyoctadecanoyl-CoA) (EC 1.1.1.330), encoded by ODQ71577.1. Included by getModelFromHomology
- 3-hydroxyoctadecanoyl-CoA <=> H2O + trans-octadec-2-enoyl-CoA in the endoplasmic reticulum membrane. B-hydroxyacyl-CoA dehydratase (trans-octadec-2-enoyl-CoA) (EC 4.2.1.134), encoded by ODQ76563.1. Included by getModelFromHomology
- H+ + NADPH + trans-octadec-2-enoyl-CoA => stearoyl-CoA + NADP(+) in the endoplasmic reticulum membrane. trans-2-enoyl-CoA reductase (n-C18:0CoA) (EC 1.3.1.93), encoded by ODQ71255.1 or ODQ72730.1. Included by getModelFromHomology
- malonyl-CoA + H+ + stearoyl-CoA => CO2 + CoA + 3-oxoicosanoyl-CoA in the endoplasmic reticulum membrane. elongase II or III (3-oxoicosanoyl-CoA) (EC 2.3.1.199), encoded by ODQ72067.1. Included by getModelFromHomology
- H+ + 3-oxoicosanoyl-CoA + NADPH => NADP(+) + 3-hydroxyicosanoyl-CoA in the endoplasmic reticulum membrane. B-ketoacyl-CoA reductase (3-hydroxyicosanoyl-CoA) (EC 1.1.1.330), encoded by ODQ71577.1. Included by getModelFromHomology
- 3-hydroxyicosanoyl-CoA <=> H2O + trans-icos-2-enoyl-CoA in the endoplasmic reticulum membrane. B-hydroxyacyl-CoA dehydratase (trans-icos-2-enoyl-CoA) (EC 4.2.1.134), encoded by ODQ76563.1. Included by getModelFromHomology
- H+ + NADPH + trans-icos-2-enoyl-CoA => icosanoyl-CoA + NADP(+) in the endoplasmic reticulum membrane. trans-2-enoyl-CoA reductase (n-C20:0CoA) (EC 1.3.1.93), encoded by ODQ71255.1 or ODQ72730.1. Included by getModelFromHomology
- malonyl-CoA + H+ + icosanoyl-CoA => CO2 + CoA + 3-oxodocosanoyl-CoA in the endoplasmic reticulum membrane. elongase II or III (3-oxodocosanoyl-CoA) (EC 2.3.1.199), encoded by ODQ72067.1. Included by getModelFromHomology
- H+ + 3-oxodocosanoyl-CoA + NADPH => NADP(+) + 3-hydroxydocosanoyl-CoA in the endoplasmic reticulum membrane. B-ketoacyl-CoA reductase (3-hydroxydocosanoyl-CoA) (EC 1.1.1.330), encoded by ODQ71577.1. Included by getModelFromHomology
- 3-hydroxydocosanoyl-CoA <=> H2O + trans-docos-2-enoyl-CoA in the endoplasmic reticulum membrane. B-hydroxyacyl-CoA dehydratase (trans-docos-2-enoyl-CoA) (EC 4.2.1.134), encoded by ODQ76563.1. Included by getModelFromHomology
- H+ + NADPH + trans-docos-2-enoyl-CoA => docosanoyl-CoA + NADP(+) in the endoplasmic reticulum membrane. trans-2-enoyl-CoA reductase (n-C22:0CoA) (EC 1.3.1.93), encoded by ODQ71255.1 or ODQ72730.1. Included by getModelFromHomology
- malonyl-CoA + H+ + docosanoyl-CoA => CO2 + CoA + 3-oxotetracosanoyl-CoA in the endoplasmic reticulum membrane. elongase II or III (3-oxotetracosanoyl-CoA) (EC 2.3.1.199), encoded by ODQ72067.1. Included by getModelFromHomology
- H+ + 3-oxotetracosanoyl-CoA + NADPH => NADP(+) + 3-hydroxytetracosanoyl-CoA in the endoplasmic reticulum membrane. B-ketoacyl-CoA reductase (3-hydroxytetracosanoyl-CoA) (EC 1.1.1.330), encoded by ODQ71577.1. Included by getModelFromHomology
- 3-hydroxytetracosanoyl-CoA <=> H2O + trans-tetracos-2-enoyl-CoA in the endoplasmic reticulum membrane. B-hydroxyacyl-CoA dehydratase (trans-tetracos-2-enoyl-CoA) (EC 4.2.1.134), encoded by ODQ76563.1. Included by getModelFromHomology
- H+ + NADPH + trans-tetracos-2-enoyl-CoA => tetracosanoyl-CoA + NADP(+) in the endoplasmic reticulum membrane. trans-2-enoyl-CoA reductase (n-C24:0CoA) (EC 1.3.1.93), encoded by ODQ71255.1 or ODQ72730.1. Included by getModelFromHomology
- malonyl-CoA + H+ + tetracosanoyl-CoA => CO2 + CoA + 3-oxohexacosanoyl-CoA in the endoplasmic reticulum membrane. elongase III (3-oxohexacosanoyl-CoA) (EC 2.3.1.199), encoded by ODQ72067.1. Included by getModelFromHomology
- H+ + 3-oxohexacosanoyl-CoA + NADPH => NADP(+) + (S)-3-hydroxyhexacosanoyl-CoA in the endoplasmic reticulum membrane. B-ketoacyl-CoA reductase ((S)-3-hydroxyhexacosanoyl-CoA) (EC 1.1.1.330), encoded by ODQ71577.1. Included by getModelFromHomology
- (S)-3-hydroxyhexacosanoyl-CoA <=> H2O + trans-hexacos-2-enoyl-CoA in the endoplasmic reticulum membrane. B-hydroxyacyl-CoA dehydratase (trans-hexacos-2-enoyl-CoA) (EC 4.2.1.134), encoded by ODQ76563.1. Included by getModelFromHomology
- H+ + NADPH + trans-hexacos-2-enoyl-CoA => NADP(+) + hexacosanoyl-CoA in the endoplasmic reticulum membrane. trans-2-enoyl-CoA reductase (n-C26:0CoA) (EC 1.3.1.93), encoded by ODQ71255.1 or ODQ72730.1. Included by getModelFromHomology
- oxygen + palmitoleoyl-CoA(4-) => hydrogen peroxide + trans-2,cis-9-hexadecadienoyl-CoA in the peroxisome. acyl-CoA oxidase (palmitoleoyl-CoA) (EC 1.3.3.6), encoded by ODQ73567.1. Included by getModelFromHomology
- oleoyl-CoA + oxygen => hydrogen peroxide + trans-2,cis-9-octadecadienoyl-CoA in the peroxisome. acyl-CoA oxidase (oleoyl-CoA) (EC 1.3.3.6), encoded by ODQ73567.1. Included by getModelFromHomology
- CoA + acetoacetyl-CoA => 2 acetyl-CoA in the peroxisome. acetyl-CoA C-acyltransferase (acetyl-CoA) (EC 2.3.1.16), encoded by ODQ76795.1 or ODQ70042.1 or ODQ74452.1 or ODQ76795.1 or ODQ70042.1 or ODQ73140.1 or ODQ74452.1 or ODQ76795.1. Included by getModelFromHomology
- CoA + 3-oxohexanoyl-CoA => acetyl-CoA + butanoyl-CoA in the peroxisome. acetyl-CoA C-acyltransferase (butanoyl-CoA) (EC 2.3.1.16), encoded by ODQ76795.1 or ODQ70042.1 or ODQ74452.1 or ODQ76795.1 or ODQ70042.1 or ODQ73140.1 or ODQ74452.1 or ODQ76795.1. Included by getModelFromHomology
- oxygen + butanoyl-CoA => hydrogen peroxide + but-2-enoyl-CoA in the peroxisome. acyl-CoA oxidase (butanoyl-CoA) (EC 1.3.3.6), encoded by ODQ73567.1. Included by getModelFromHomology
- H2O + butanoyl-CoA => CoA + H+ + butyrate in the peroxisome. peroxisomal acyl-CoA thioesterase (4:0) (EC 3.1.2.2), encoded by ODQ69072.1. Identified from homology to Yarrowia lipolytica
- CoA + 3-oxooctanoyl-CoA => acetyl-CoA + hexanoyl-CoA in the peroxisome. acetyl-CoA C-acyltransferase (hexanoyl-CoA) (EC 2.3.1.16), encoded by ODQ76795.1 or ODQ70042.1 or ODQ74452.1 or ODQ76795.1 or ODQ70042.1 or ODQ73140.1 or ODQ74452.1 or ODQ76795.1. Included by getModelFromHomology
- oxygen + hexanoyl-CoA => hydrogen peroxide + trans-hex-2-enoyl-CoA in the peroxisome. acyl-CoA oxidase (hexanoyl-CoA) (EC 1.3.3.6), encoded by ODQ73567.1. Included by getModelFromHomology
- H2O + hexanoyl-CoA => CoA + H+ + hexanoate in the peroxisome. peroxisomal acyl-CoA thioesterase (6:0) (EC 3.1.2.2), encoded by ODQ69072.1. Identified from homology to Yarrowia lipolytica
- CoA + 3-oxoicosanoyl-CoA => acetyl-CoA + stearoyl-CoA in the peroxisome. acetyl-CoA C-acyltransferase (stearoyl-CoA) (EC 2.3.1.16), encoded by ODQ76795.1 or ODQ70042.1 or ODQ74452.1 or ODQ76795.1 or ODQ70042.1 or ODQ73140.1 or ODQ74452.1 or ODQ76795.1. Included by getModelFromHomology
- oxygen + stearoyl-CoA => hydrogen peroxide + trans-octadec-2-enoyl-CoA in the peroxisome. acyl-CoA oxidase (octadecanoyl-CoA) (EC 1.3.3.6), encoded by ODQ73567.1. Included by getModelFromHomology
- CoA + 3-oxodocosanoyl-CoA => acetyl-CoA + icosanoyl-CoA in the peroxisome. acetyl-CoA C-acyltransferase (icosanoyl-CoA) (EC 2.3.1.16), encoded by ODQ76795.1 or ODQ70042.1 or ODQ74452.1 or ODQ76795.1 or ODQ70042.1 or ODQ73140.1 or ODQ74452.1 or ODQ76795.1. Included by getModelFromHomology
- oxygen + icosanoyl-CoA => hydrogen peroxide + trans-icos-2-enoyl-CoA in the peroxisome. acyl-CoA oxidase (icosanoyl-CoA) (EC 1.3.3.6), encoded by ODQ73567.1. Included by getModelFromHomology
- CoA + 3-oxotetracosanoyl-CoA => acetyl-CoA + docosanoyl-CoA in the peroxisome. acetyl-CoA C-acyltransferase (docosanoyl-CoA) (EC 2.3.1.16), encoded by ODQ76795.1 or ODQ70042.1 or ODQ74452.1 or ODQ76795.1 or ODQ70042.1 or ODQ73140.1 or ODQ74452.1 or ODQ76795.1. Included by getModelFromHomology
- oxygen + docosanoyl-CoA => hydrogen peroxide + trans-docos-2-enoyl-CoA in the peroxisome. acyl-CoA oxidase (docosanoyl-CoA) (EC 1.3.3.6), encoded by ODQ73567.1. Included by getModelFromHomology
- CoA + 3-oxo-cis-hexadec-9-enoyl-CoA => acetyl-CoA + cis-tetradec-7-enoyl-CoA in the peroxisome. acetyl-CoA C-acyltransferase (cis-tetradec-7-enoyl-CoA) (EC 2.3.1.16), encoded by ODQ76795.1 or ODQ70042.1 or ODQ74452.1 or ODQ76795.1 or ODQ70042.1 or ODQ73140.1 or ODQ74452.1 or ODQ76795.1. Included by getModelFromHomology
- oxygen + cis-tetradec-7-enoyl-CoA => hydrogen peroxide + trans-2,cis-7-tetradecadienoyl-CoA in the peroxisome. acyl-CoA oxidase (cis-tetradec-7-enoyl-CoA) (EC 1.3.3.6), encoded by ODQ73567.1. Included by getModelFromHomology
- CoA + 3-oxo-cis-tetradec-7-enoyl-CoA => acetyl-CoA + cis-dodec-5-enoyl-CoA in the peroxisome. acetyl-CoA C-acyltransferase (cis-dodec-5-enoyl-CoA) (EC 2.3.1.16), encoded by ODQ76795.1 or ODQ70042.1 or ODQ74452.1 or ODQ76795.1 or ODQ70042.1 or ODQ73140.1 or ODQ74452.1 or ODQ76795.1. Included by getModelFromHomology
- oxygen + cis-dodec-5-enoyl-CoA => hydrogen peroxide + trans-2,cis-5-dodecadienoyl-CoA in the peroxisome. acyl-CoA oxidase (cis-dodec-5-enoyl-CoA) (EC 1.3.3.6), encoded by ODQ73567.1. Included by getModelFromHomology
- CoA + 3-oxo-cis-dodec-5-enoyl-CoA => acetyl-CoA + cis-dec-3-enoyl-CoA in the peroxisome. acetyl-CoA C-acyltransferase (cis-dec-3-enoyl-CoA) (EC 2.3.1.16), encoded by ODQ76795.1 or ODQ70042.1 or ODQ74452.1 or ODQ76795.1 or ODQ70042.1 or ODQ73140.1 or ODQ74452.1 or ODQ76795.1. Included by getModelFromHomology
- CoA + 3-oxo-cis-octadec-9-enoyl-CoA => acetyl-CoA + cis-hexadec-7-enoyl-CoA in the peroxisome. acetyl-CoA C-acyltransferase (cis-hexadec-7-enoyl-CoA) (EC 2.3.1.16), encoded by ODQ76795.1 or ODQ70042.1 or ODQ74452.1 or ODQ76795.1 or ODQ70042.1 or ODQ73140.1 or ODQ74452.1 or ODQ76795.1. Included by getModelFromHomology
- oxygen + cis-hexadec-7-enoyl-CoA => hydrogen peroxide + trans-2,cis-7-hexadecadienoyl-CoA in the peroxisome. acyl-CoA oxidase (cis-hexadec-7-enoyl-CoA) (EC 1.3.3.6), encoded by ODQ73567.1. Included by getModelFromHomology
- CoA + 3-oxo-cis-hexadec-7-enoyl-CoA => acetyl-CoA + cis-tetradec-5-enoyl-CoA in the peroxisome. acetyl-CoA C-acyltransferase (cis-tetradec-5-enoyl-CoA) (EC 2.3.1.16), encoded by ODQ76795.1 or ODQ70042.1 or ODQ74452.1 or ODQ76795.1 or ODQ70042.1 or ODQ73140.1 or ODQ74452.1 or ODQ76795.1. Included by getModelFromHomology
- oxygen + cis-tetradec-5-enoyl-CoA => hydrogen peroxide + trans-2,cis-5-tetradecadienoyl-CoA in the peroxisome. acyl-CoA oxidase (cis-tetradec-5-enoyl-CoA) (EC 1.3.3.6), encoded by ODQ73567.1. Included by getModelFromHomology
- CoA + 3-oxo-cis-tetradec-5-enoyl-CoA => acetyl-CoA + cis-dodec-3-enoyl-CoA in the peroxisome. acetyl-CoA C-acyltransferase (cis-dodec-3-enoyl-CoA) (EC 2.3.1.16), encoded by ODQ76795.1 or ODQ70042.1 or ODQ74452.1 or ODQ76795.1 or ODQ70042.1 or ODQ73140.1 or ODQ74452.1 or ODQ76795.1. Included by getModelFromHomology
- raffinose => D-fructose + melibiose in the extracellular. raffinose invertase (EC 5.3.1.16), encoded by ODQ74157.1. Included by getModelFromHomology
- ATP + GDP => ADP + GTP in the cytoplasm. nucleoside diphosphate kinase (EC 2.7.4.6), encoded by YALI0F09229g. Reaction included due to orthology with S. cerevisiae gene, added by getModelFromHomology
- 3 oxygen + 2 protoporphyrinogen => 6 H2O + 2 protoporphyrin in the mitochondrion. protoporphyrinogen oxidase (EC 1.3.3.4), encoded by YALI0D23331g. Reaction included due to orthology with S. cerevisiae gene, added by getModelFromHomology
- iron(2+) + protoporphyrin => ferroheme b + 2 H+ in the mitochondrion. ferrochelatase (EC 4.99.1.1), encoded by ODQ70774.1. Included by getModelFromHomology
- farnesyl diphosphate + ferroheme b + H2O => diphosphate + heme o in the mitochondrion. Heme O synthase (EC 2.5.1.-), encoded by ODQ72219.1. Included by getModelFromHomology
- FAD + glycerol 3-phosphate => dihydroxyacetone phosphate + FADH2 in the mitochondrion. glycerol-3-phosphate dehydrogenase (fad) (EC 1.1.5.3), encoded by ODQ72552.1. Included by getModelFromHomology
- dihydroxyacetone phosphate + H+ + NADH => glycerol 3-phosphate + NAD in the mitochondrion. glycerol-3-phosphate dehydrogenase (NAD) (EC 1.1.1.8), encoded by ODQ74980.1 or ODQ74980.1. Included by getModelFromHomology

Subsystem: Biosynthesis of secondary metabolites